Starch and sucrose metabolism in Blautia nov ERR1022435
Subsystem of AGORA2 Blautia nov ERR1022435, a genome-scale metabolic model of Blautia nov ERR1022435, version 2.01. It holds 19 reactions and 13 genes.

1. 1,4-beta-D-Glucan glucohydrolase, EC 3.2.1.21
   cellobiose + H2O -> 2 D-glucose  (cytosol)
   Genes: ERR1022435.contigs.RAST.CDS.1755 or ERR1022435.contigs.RAST.CDS.401 or ERR1022435.contigs.RAST.CDS.2990
   MetaNetX MNXR6106

2. beta-glucosidase (methyl-alpha-D-glucoside), EC 3.2.1.21
   H2O + alpha-Methyl-D-glucoside <-> D-glucose + methanol  (cytosol)
   Genes: ERR1022435.contigs.RAST.CDS.401 or ERR1022435.contigs.RAST.CDS.1755 or ERR1022435.contigs.RAST.CDS.2990
   MetaNetX MNXR94312

3. beta-glucosidase, EC 3.2.1.21
   H2O + beta-Methylglucoside <-> D-glucose + methanol  (cytosol)
   Genes: ERR1022435.contigs.RAST.CDS.2990 or ERR1022435.contigs.RAST.CDS.1755 or ERR1022435.contigs.RAST.CDS.401
   MetaNetX MNXR94313

4. Maltodextrin glucosidase (dextrin), EC 3.2.1.20
   Dextrin + 5 H2O -> 6 D-glucose  (cytosol)
   Genes: ERR1022435.contigs.RAST.CDS.2836
   MetaNetX MNXR94314

5. beta-fructofuranosidase, EC 3.2.1.26
   H2O + Sucrose 6-phosphate -> D-Fructose + D-Glucose 6-phosphate  (cytosol)
   Genes: ERR1022435.contigs.RAST.CDS.1114 or ERR1022435.contigs.RAST.CDS.3222
   MetaNetX MNXR82862

6. glycogen synthase (ADPGlc), EC 2.4.1.21
   ADP alpha-D-glucoside(2-) -> ADP + Glycogen + H+  (cytosol)
   Genes: ERR1022435.contigs.RAST.CDS.2586
   MetaNetX MNXR80378

7. glycogen phosphorylase
   Glycogen + phosphate -> D-Glucose 1-phosphate  (cytosol)
   Genes: ERR1022435.contigs.RAST.CDS.1853 or ERR1022435.contigs.RAST.CDS.3386
   MetaNetX MNXR93939

8. Glucose-1-phosphate cytidylyltransferase (EC 2.7.7.33)
   CTP + D-Glucose 1-phosphate + H+ <-> CDPglucose + Diphosphate  (cytosol)
   Genes: ERR1022435.contigs.RAST.CDS.2913
   MetaNetX MNXR71287

9. Isomaltose 6-alpha-D-glucanohydrolase, EC 3.2.1.10
   H2O + Isomaltose, Brachiose -> 2 D-glucose  (cytosol)
   Genes: ERR1022435.contigs.RAST.CDS.2836
   MetaNetX MNXR93734

10. Amylomaltase (maltotriose), EC 2.4.1.25
   Maltose + maltotriose -> D-glucose + Maltotetraose  (cytosol)
   Genes: ERR1022435.contigs.RAST.CDS.981 or ERR1022435.contigs.RAST.CDS.3453
   MetaNetX MNXR94163

11. Amylomaltase (maltotetraose), EC 2.4.1.25
   Maltose + Maltotetraose -> D-glucose + maltopentaose  (cytosol)
   Genes: ERR1022435.contigs.RAST.CDS.3453 or ERR1022435.contigs.RAST.CDS.981
   MetaNetX MNXR94164

12. Amylomaltase (maltopentaose), EC 2.4.1.25
   Maltose + maltopentaose -> D-glucose + Maltohexaose  (cytosol)
   Genes: ERR1022435.contigs.RAST.CDS.3453 or ERR1022435.contigs.RAST.CDS.981
   MetaNetX MNXR94165

13. Amylomaltase (maltohexaose), EC 2.4.1.25
   Maltose + Maltohexaose -> D-glucose + maltoheptaose  (cytosol)
   Genes: ERR1022435.contigs.RAST.CDS.3453 or ERR1022435.contigs.RAST.CDS.981
   MetaNetX MNXR94166

14. Maltodextrin glucosidase (maltoheptaose), EC 3.2.1.1
   H2O + maltoheptaose -> D-glucose + Maltohexaose  (cytosol)
   Genes: ERR1022435.contigs.RAST.CDS.2836
   MetaNetX MNXR94230

15. Maltodextrin glucosidase (maltohexaose), EC 3.2.1.1
   H2O + Maltohexaose -> D-glucose + maltopentaose  (cytosol)
   Genes: ERR1022435.contigs.RAST.CDS.2836
   MetaNetX MNXR94229

16. Maltodextrin glucosidase (maltopentaose), EC 3.2.1.1
   H2O + maltopentaose -> D-glucose + Maltotetraose  (cytosol)
   Genes: ERR1022435.contigs.RAST.CDS.2836
   MetaNetX MNXR93798

17. Maltodextrin glucosidase (maltotetraose), EC 3.2.1.1
   H2O + Maltotetraose -> D-glucose + maltotriose  (cytosol)
   Genes: ERR1022435.contigs.RAST.CDS.2836
   MetaNetX MNXR94228

18. Maltodextrin Glucosidase (Maltotriose), EC 3.2.1.20
   H2O + maltotriose -> D-glucose + Maltose  (cytosol)
   Genes: ERR1022435.contigs.RAST.CDS.2836
   MetaNetX MNXR101619

19. Alpha-Glucosidase, EC 3.2.1.20
   H2O + Maltose -> 2 D-glucose  (cytosol)
   Genes: ERR1022435.contigs.RAST.CDS.2836 or ERR1022435.contigs.RAST.CDS.2837
   KEGG R00028; MetaNetX MNXR101350